Model Exported from COBRA Toolbox (emilpaulitz/PCM), a genome-scale metabolic model of an organism or community that the file does not name: subsystems with one or two reactions (part 1 of 2)

1. CBP synthase, EC 6.3.5.5
   H2O, water + 2 Adenosine 5-triphosphate + Glutamine + Bicarbonate + 3.20594 prot_G00399 + 1.25618 prot_G00702 -> 2 Adenosine 5-diphosphate + Orthophosphate + Glutamate + 2 H+, proton + Carbamoyl phosphate  (chloroplast)
   Genes: ATJea_1G36610 and ATJea_3G36750
Subsystem: MetaCyc:UMP biosynthesis I

1. CBP synthase, EC 6.3.5.5
   H2O, water + 2 Adenosine 5-triphosphate + Glutamine + Bicarbonate + 3.20594 prot_G00399 + 1.25618 prot_G00702 -> 2 Adenosine 5-diphosphate + Orthophosphate + Glutamate + 2 H+, proton + Carbamoyl phosphate  (chloroplast)
   Genes: ATJea_1G36610 and ATJea_3G36750
Subsystem: UMP synthesis

1. CDP-diacylglycerol synthase, EC 2.7.7.41
   H+, proton [chloroplast] + Cytidine triphosphate [chloroplast] + [GP1001] PA(18:1(9Z)/16:0), prokaryotic [chloroplastMembrane] + 1.06605 prot_G00486 [chloroplast] -> Diphosphate, Pyrophosphate [chloroplast] + [GP1301] CDP-DG(18:1(9Z)/16:0), prokaryotic [chloroplastMembrane]
   Genes: ATJea_2G44170
2. CDP-diacylglycerol synthase, EC 2.7.7.41
   H+, proton [chloroplast] + Cytidine triphosphate [chloroplast] + [GP1001] PA(18:1(9Z)/16:0), prokaryotic [chloroplastMembrane] + 1.11967 prot_G00791 [chloroplast] -> Diphosphate, Pyrophosphate [chloroplast] + [GP1301] CDP-DG(18:1(9Z)/16:0), prokaryotic [chloroplastMembrane]
   Genes: ATJea_3G55750
Subsystem: CDP-diacylglycerol synthesis, chloroplast

1. dimethylallyltranstransferase_d0, EC 2.5.1.1
   [PR0101] Isopentenyl_diphosphate + Dimethylallyl_diphosphate + 0.448082 prot_standard -> Diphosphate, Pyrophosphate + Geranyl_diphosphate  (chloroplast)
Subsystem: MetaCyc:geranyl diphosphate biosynthesis

1. For-THF ligase, EC 6.3.4.3
   Adenosine 5-triphosphate + Formate + 5,6,7,8-Tetrahydrofolate + 0.448082 prot_standard -> Adenosine 5-diphosphate + Orthophosphate + 10-Formyltetrahydrofolate  (chloroplast)
Subsystem: THF recycling

1. glycerol 3-phosphate acyltransferase, EC 2.3.1.15
   sn-Glycerol 3-phosphate [chloroplast] + [FA0706] 16:0-acp [Hexadecanoyl-[acyl-carrier-protein]] [chloroplast] + 106.432 prot_G00166 [chloroplast] -> holo-[acyl-carrier-protein] [chloroplast] + [GP1005] LPA(16:0/0:0) [chloroplastMembrane]
   Genes: ATJea_1G38690
2. glycerol 3-phosphate acyltransferase, EC 2.3.1.15
   sn-Glycerol 3-phosphate [chloroplast] + [FA0706] 18:1(9Z)-acp [Oleoyl-(acyl-carrier-protein)] [chloroplast] + 106.432 prot_G00166 [chloroplast] -> holo-[acyl-carrier-protein] [chloroplast] + [GP1005] LPA(18:1(9Z)/0:0), prokaryotic [chloroplastMembrane]
   Genes: ATJea_1G38690
Subsystem: lysophosphatidic acid synthesis, chloroplast

1. Gln synthetase, EC 6.3.1.2
   Adenosine 5-triphosphate + Glutamate + Ammonia + 1.55063 prot_G01569 -> Adenosine 5-diphosphate + Orthophosphate + Glutamine + H+, proton  (chloroplast)
   Genes: ATJea_5G35950
Subsystem: MetaCyc:L-glutamine biosynthesis I

1. Gln synthetase, EC 6.3.1.2
   Adenosine 5-triphosphate + Glutamate + Ammonia + 1.55063 prot_G01569 -> Adenosine 5-diphosphate + Orthophosphate + Glutamine + H+, proton  (chloroplast)
   Genes: ATJea_5G35950
2. L-glutamate:NAD+ oxidoreductase (transaminating), EC 1.4.1.14
   NADH + alpha-Ketoglutarate, 2-Oxoglutarate + Glutamine + H+, proton + 0.801115 prot_G01313 -> 2 Glutamate + NAD+  (chloroplast)
   Genes: ATJea_5G52320
Subsystem: MetaCyc:ammonia assimilation cycle I

1. Gln synthetase, EC 6.3.1.2
   Adenosine 5-triphosphate + Glutamate + Ammonia + 1.55063 prot_G01569 -> Adenosine 5-diphosphate + Orthophosphate + Glutamine + H+, proton  (chloroplast)
   Genes: ATJea_5G35950
Subsystem: glutamine synthesis

1. heat Inducible Lipase, EC 3.1.1.-
   H2O, water [chloroplast] + [GL0501] MGDG(18:2(9Z,12Z)_18:3(9Z,12Z,15Z)) [chloroplastMembrane] + 0.448082 prot_standard [chloroplast] -> H+, proton [chloroplast] + [FA0101] FA 18:3(9Z,12Z,15Z) [chloroplastMembrane] + [GL0401] MGMG(0:0/18:2(9Z,12Z)) [chloroplast]
Subsystem: lipid remodeling, heat shock stress

1. 1-acyl-sn-glycerol-3-phosphate acyltransferase, EC 2.3.1.n4
   [FA0706] 16:0-acp [Hexadecanoyl-[acyl-carrier-protein]] [chloroplast] + [GP1005] LPA(16:0/0:0) [chloroplastMembrane] + 0.231173 prot_G01195 [chloroplast] -> holo-[acyl-carrier-protein] [chloroplast] + [GP1001] PA(16:0/16:0) [chloroplastMembrane]
   Genes: ATJea_4G37480
2. 1-acyl-sn-glycerol-3-phosphate acyltransferase, EC 2.3.1.n4
   [FA0706] 16:0-acp [Hexadecanoyl-[acyl-carrier-protein]] [chloroplast] + [GP1005] LPA(18:1(9Z)/0:0), prokaryotic [chloroplastMembrane] + 0.231173 prot_G01195 [chloroplast] -> holo-[acyl-carrier-protein] [chloroplast] + [GP1001] PA(18:1(9Z)/16:0), prokaryotic [chloroplastMembrane]
   Genes: ATJea_4G37480
Subsystem: phosphatidic acid synthesis, chloroplast

1. NAD kinase, EC 2.7.1.23
   Adenosine 5-triphosphate + NAD+ + 0.0649822 prot_G00223 -> NADP+ + Adenosine 5-diphosphate + H+, proton  (chloroplast)
   Genes: ATJea_1G30010
Subsystem: MetaCyc:NADP biosynthesis

1. NAD kinase, EC 2.7.1.23
   Adenosine 5-triphosphate + NAD+ + 0.0649822 prot_G00223 -> NADP+ + Adenosine 5-diphosphate + H+, proton  (chloroplast)
   Genes: ATJea_1G30010
Subsystem: NADP synthesis

1. Fd-NO2 reductase, EC 1.7.7.1
   8 H+, proton + 6 Reduced ferredoxin + Nitrite + 0.0762375 prot_G00536 -> 2 H2O, water + 6 Oxidized ferredoxin + Ammonia  (chloroplast)
   Genes: ATJea_2G16100
Subsystem: MetaCyc:nitrate reduction II (assimilatory)

1. Fd-NO2 reductase, EC 1.7.7.1
   8 H+, proton + 6 Reduced ferredoxin + Nitrite + 0.0762375 prot_G00536 -> 2 H2O, water + 6 Oxidized ferredoxin + Ammonia  (chloroplast)
   Genes: ATJea_2G16100
Subsystem: nitrate assimilation

1. phosphatidylglycerol-phosphate synthase, EC 2.7.8.5
   sn-Glycerol 3-phosphate [chloroplast] + [GP1301] CDP-DG(18:1(9Z)/16:0), prokaryotic [chloroplastMembrane] + 0.0975606 prot_G00493 [chloroplast] -> H+, proton [chloroplast] + Cytidine 5-monophosphate [chloroplast] + [GP0501] PGP(18:1(9Z)/16:0), prokaryotic [chloroplastMembrane]
   Genes: ATJea_2G38160
Subsystem: phosphatidylglycerophosphate synthesis, chloroplast

1. Quinolinate synthase, EC 2.5.1.72
   glycerone phosphate + iminoaspartate + 22.8986 prot_G01374 -> 2 H2O, water + Orthophosphate + H+, proton + quinolinate  (chloroplast)
   Genes: ATJea_5G49270
2. quinolinic acid phosphoribosyltransferase, EC 2.4.2.19
   2 H+, proton + quinolinate + 5-Phosphoribosyl 1-pyrophosphate + 0.448082 prot_standard -> Diphosphate, Pyrophosphate + CO2, carbon dioxide + Nicotinic acid ribonucleotide  (chloroplast)
Subsystem: NAD synthesis

1. L-ascorbate:oxygen oxidoreductase, EC 1.10.3.3
   O2, oxygen + 2 Ascorbate + 0.448082 prot_standard -> 2 H2O, water + 2 Dehydroascorbate  (chloroplast)
   Note: Imported from aragem model, gpr from Uniprot
2. glutathione:dehydroascorbate oxidoreductase, EC 1.8.5.1
   2 Glutathione + Dehydroascorbate + 7.93404e-05 prot_Q8LE52 -> Ascorbate + Glutathione disulfide  (chloroplast)
   Genes: At5g16710
   Note: Imported from aragem model, gpr from Uniprot
Subsystem: Ascorbate and aldarate metabolism

1. L-glutamate:NAD+ oxidoreductase (transaminating), EC 1.4.1.14
   NADH + alpha-Ketoglutarate, 2-Oxoglutarate + Glutamine + H+, proton + 0.801115 prot_G01313 -> 2 Glutamate + NAD+  (chloroplast)
   Genes: ATJea_5G52320
Subsystem: MetaCyc:L-glutamate biosynthesis IV

1. glutathione:NADP+ oxidoreductase, EC 1.8.1.7
   NADPH + H+, proton + Glutathione disulfide + 0.28052 prot_G00778 -> NADP+ + 2 Glutathione  (chloroplast)
   Genes: ATJea_3G50090
2. glutathione:hydrogen-peroxide oxidoreductase, EC 1.11.1.9
   Hydrogen peroxide + 2 Glutathione + 0.0106857 prot_Q9SZ54 -> 2 H2O, water + Glutathione disulfide  (chloroplast)
   Genes: At4g31870
   Note: Imported from aragem model, gpr from Uniprot
Subsystem: MetaCyc:glutathione-peroxide redox reactions

1. (6S)-6beta-hydroxy-1,4,5,6-tetrahydronicotinamide-adenine dinucleotide hydro-lyase (ATP-hydrolysing, NADH-forming), EC 4.2.1.93
   Adenosine 5-triphosphate + (6S)-6beta-Hydroxy-1,4,5,6-tetrahydronicotinamide-adenine dinucleotide + 41.9541 prot_Q94AF2 -> NADH + Adenosine 5-diphosphate + Orthophosphate + 3 H+, proton  (chloroplast)
   Genes: At5g19150
   Note: Evidence and GPR from Uniprot or BRENDA
Subsystem: MetaCyc:NADH repair (eukaryotes)

1. urea amidohydrolase, EC 3.5.1.5
   H2O, water + 2 H+, proton + Urea + 0.448082 prot_standard -> CO2, carbon dioxide + 2 Ammonia  (chloroplast)
   Note: Evidence and GPR from Uniprot or BRENDA
Subsystem: MetaCyc:urea degradation II

1. ATP:L-methionine S-adenosyltransferase, EC 2.5.1.6
   H2O, water + Adenosine 5-triphosphate + L-Methionine + 0.448082 prot_standard -> Orthophosphate + Diphosphate, Pyrophosphate + S-Adenosylmethionine  (chloroplast)
   Note: Evidence and GPR from Uniprot or BRENDA
2. S-adenosyl-L-homocysteine hydrolase, EC 3.13.2.1
   H2O, water + Adenosylhomocysteine + 0.448082 prot_standard -> Adenosine + Homocysteine  (chloroplast)
   Note: Evidence and GPR from Uniprot or BRENDA
Subsystem: MetaCyc:L-methionine degradation I (to L-homocysteine)

1. ATP:L-methionine S-adenosyltransferase, EC 2.5.1.6
   H2O, water + Adenosine 5-triphosphate + L-Methionine + 0.448082 prot_standard -> Orthophosphate + Diphosphate, Pyrophosphate + S-Adenosylmethionine  (chloroplast)
   Note: Evidence and GPR from Uniprot or BRENDA
Subsystem: MetaCyc:S-adenosyl-L-methionine biosynthesis

1. ATP:L-methionine S-adenosyltransferase, EC 2.5.1.6
   H2O, water + Adenosine 5-triphosphate + L-Methionine + 0.448082 prot_standard -> Orthophosphate + Diphosphate, Pyrophosphate + S-Adenosylmethionine  (chloroplast)
   Note: Evidence and GPR from Uniprot or BRENDA
Subsystem: MetaCyc:ethene biosynthesis I (plants)

1. ATP:adenosine 5'-phosphotransferase, EC 2.7.1.20
   Adenosine 5-triphosphate + Adenosine + 0.448082 prot_standard -> Adenosine 5-monophosphate + Adenosine 5-diphosphate + H+, proton  (chloroplast)
   Note: Evidence and GPR from Uniprot or BRENDA
Subsystem: MetaCyc:adenine and adenosine salvage VI

1. AMP:diphosphate phospho-D-ribosyltransferase, EC 2.4.2.7
   Adenosine 5-monophosphate + Diphosphate, Pyrophosphate + 0.0271564 prot_P31166 -> Adenine + 5-Phosphoribosyl 1-pyrophosphate  (chloroplast)
   Genes: At1g27450
2. AMP:diphosphate phospho-D-ribosyltransferase (reversible), EC 2.4.2.7
   Adenine + 5-Phosphoribosyl 1-pyrophosphate + 0.785876 prot_P31166 -> Adenosine 5-monophosphate + Diphosphate, Pyrophosphate  (chloroplast)
   Genes: At1g27450
Subsystem: MetaCyc:adenine and adenosine salvage II

1. L-serine ammonia-lyase, EC 4.3.1.19, 4.3.1.17
   Serine + 0.00838433 prot_G00757 -> Pyruvate + Ammonia  (chloroplast)
   Genes: ATJea_3G18870
Subsystem: MetaCyc:glycine degradation

1. acetaldehyde:NAD+ oxidoreductase (CoA-acetylating), EC 1.2.1.10
   Acetaldehyde + CoA + NAD+ + 0.448082 prot_standard -> NADH + [FA0705] CoA 2:0 [Acetyl coenzyme A] + H+, proton  (chloroplast)
   Note: Imported from aragem model, gpr from Uniprot
2. acetaldehyde:NAD+ oxidoreductase (CoA-acetylating) (reversible), EC 1.2.1.10
   NADH + [FA0705] CoA 2:0 [Acetyl coenzyme A] + H+, proton + 0.448082 prot_standard -> Acetaldehyde + CoA + NAD+  (chloroplast)
   Note: Imported from aragem model, gpr from Uniprot
Subsystem: Benzoate degradation

1. acetaldehyde:NAD+ oxidoreductase (CoA-acetylating), EC 1.2.1.10
   Acetaldehyde + CoA + NAD+ + 0.448082 prot_standard -> NADH + [FA0705] CoA 2:0 [Acetyl coenzyme A] + H+, proton  (chloroplast)
   Note: Imported from aragem model, gpr from Uniprot
2. acetaldehyde:NAD+ oxidoreductase (CoA-acetylating) (reversible), EC 1.2.1.10
   NADH + [FA0705] CoA 2:0 [Acetyl coenzyme A] + H+, proton + 0.448082 prot_standard -> Acetaldehyde + CoA + NAD+  (chloroplast)
   Note: Imported from aragem model, gpr from Uniprot
Subsystem: Degradation of aromatic compounds

1. acetaldehyde:NAD+ oxidoreductase (CoA-acetylating), EC 1.2.1.10
   Acetaldehyde + CoA + NAD+ + 0.448082 prot_standard -> NADH + [FA0705] CoA 2:0 [Acetyl coenzyme A] + H+, proton  (chloroplast)
   Note: Imported from aragem model, gpr from Uniprot
2. acetaldehyde:NAD+ oxidoreductase (CoA-acetylating) (reversible), EC 1.2.1.10
   NADH + [FA0705] CoA 2:0 [Acetyl coenzyme A] + H+, proton + 0.448082 prot_standard -> Acetaldehyde + CoA + NAD+  (chloroplast)
   Note: Imported from aragem model, gpr from Uniprot
Subsystem: Dioxin degradation

1. acetaldehyde:NAD+ oxidoreductase (CoA-acetylating), EC 1.2.1.10
   Acetaldehyde + CoA + NAD+ + 0.448082 prot_standard -> NADH + [FA0705] CoA 2:0 [Acetyl coenzyme A] + H+, proton  (chloroplast)
   Note: Imported from aragem model, gpr from Uniprot
2. acetaldehyde:NAD+ oxidoreductase (CoA-acetylating) (reversible), EC 1.2.1.10
   NADH + [FA0705] CoA 2:0 [Acetyl coenzyme A] + H+, proton + 0.448082 prot_standard -> Acetaldehyde + CoA + NAD+  (chloroplast)
   Note: Imported from aragem model, gpr from Uniprot
Subsystem: Xylene degradation

1. malonyl-CoA carboxy-lyase (acetyl-CoA-forming), EC 4.1.1.9
   H+, proton + [FA0705] CoA 3:1;O2 [Malonyl-Coenzyme A] + 0.448082 prot_standard -> [FA0705] CoA 2:0 [Acetyl coenzyme A] + CO2, carbon dioxide  (chloroplast)
   Note: Evidence and GPR from Uniprot or BRENDA
Subsystem: Propanoate metabolism

1. L-glutamate:NAD+ oxidoreductase (deaminating), EC 1.4.1.14, 1.4.1.2, 1.4.1.3
   H2O, water + Glutamate + NAD+ + 0.414779 prot_Q9LV03 -> NADH + alpha-Ketoglutarate, 2-Oxoglutarate + H+, proton + Ammonia  (chloroplast)
   Genes: At5g53460
   Note: Imported from aragem model, gpr from Uniprot
2. L-glutamate:NAD+ oxidoreductase (deaminating) (reversible), EC 1.4.1.14, 1.4.1.2, 1.4.1.3
   NADH + alpha-Ketoglutarate, 2-Oxoglutarate + H+, proton + Ammonia + 0.168154 prot_Q9LV03 -> H2O, water + Glutamate + NAD+  (chloroplast)
   Genes: At5g53460
   Note: Imported from aragem model, gpr from Uniprot
Subsystem: MetaCyc:L-alanine degradation II (to D-lactate)

1. L-glutamate:NAD+ oxidoreductase (deaminating), EC 1.4.1.14, 1.4.1.2, 1.4.1.3
   H2O, water + Glutamate + NAD+ + 0.414779 prot_Q9LV03 -> NADH + alpha-Ketoglutarate, 2-Oxoglutarate + H+, proton + Ammonia  (chloroplast)
   Genes: At5g53460
   Note: Imported from aragem model, gpr from Uniprot
2. L-glutamate:NAD+ oxidoreductase (deaminating) (reversible), EC 1.4.1.14, 1.4.1.2, 1.4.1.3
   NADH + alpha-Ketoglutarate, 2-Oxoglutarate + H+, proton + Ammonia + 0.168154 prot_Q9LV03 -> H2O, water + Glutamate + NAD+  (chloroplast)
   Genes: At5g53460
   Note: Imported from aragem model, gpr from Uniprot
Subsystem: MetaCyc:L-glutamate degradation I

1. 2-oxoglutaramate amidohydrolase, EC 3.5.1.111, 3.5.1.3
   H2O, water + 2-Oxoglutaramate + 0.0577463 prot_Q8RUF8 -> alpha-Ketoglutarate, 2-Oxoglutarate + H+, proton + Ammonia  (chloroplast)
   Genes: At5g12040
   Note: Imported from aragem model, gpr from Uniprot
Subsystem: MetaCyc:S-methyl-5-thio-alpha-D-ribose 1-phosphate degradation I

1. (S)-malate:NAD+ oxidoreductase, EC 1.1.1.37
   Malate + NAD+ + 0.00206286 prot_G00851 -> NADH + Oxaloacetate + H+, proton  (chloroplast)
   Genes: ATJea_3G43270
2. (S)-malate:NAD+ oxidoreductase (reversible), EC 1.1.1.37
   NADH + Oxaloacetate + H+, proton + 0.0021426 prot_G00851 -> Malate + NAD+  (chloroplast)
   Genes: ATJea_3G43270
Subsystem: MetaCyc:malate-oxaloacetate shuttle I

1. acetyl-CoA:oxaloacetate C-acetyltransferase [(pro-S)-carboxymethyl-forming, ADP-phosphorylating], EC 2.3.3.8
   Adenosine 5-triphosphate + Citrate + CoA + 0.448082 prot_standard -> Adenosine 5-diphosphate + Orthophosphate + [FA0705] CoA 2:0 [Acetyl coenzyme A] + Oxaloacetate  (chloroplast)
   Note: Imported from aragem model, gpr from Uniprot
Subsystem: MetaCyc:acetyl-CoA biosynthesis from citrate

1. L-asparagine amidohydrolase, EC 3.5.1.1, 3.5.1.38, 3.5.5.4
   H2O, water + L-Asparagine + 0.448082 prot_standard -> Aspartate + Ammonia  (chloroplast)
   Note: Evidence and GPR from Uniprot or BRENDA
Subsystem: MetaCyc:L-asparagine degradation I

1. L-glutamate:L-cysteine gamma-ligase (ADP-forming), EC 6.3.2.2
   Adenosine 5-triphosphate + Glutamate + Cysteine + 2.04857 prot_G01042 -> Adenosine 5-diphosphate + Orthophosphate + gamma-L-Glutamyl-L-cysteine  (chloroplast)
   Genes: ATJea_4G29950
2. gamma-L-glutamyl-L-cysteine:glycine ligase (ADP-forming), EC 6.3.2.3
   Adenosine 5-triphosphate + Glycine + gamma-L-Glutamyl-L-cysteine + 1.06773 prot_P46416 -> Adenosine 5-diphosphate + Orthophosphate + Glutathione + 2 H+, proton  (chloroplast)
   Genes: At5g27380
   Note: Imported from aragem model, gpr from Uniprot
Subsystem: MetaCyc:glutathione biosynthesis

1. cytidine-5'-monophosphate phosphohydrolase, EC 3.1.3.5, 3.1.3.91
   H2O, water + Cytidine 5-monophosphate + 0.448082 prot_standard -> Orthophosphate + Cytidine  (chloroplast)
   Note: Evidence and GPR from Uniprot or BRENDA
2. uridine 5'-monophosphate phosphohydrolase, EC 3.1.3.5
   H2O, water + Uridine 5-phosphate + 0.448082 prot_standard -> Orthophosphate + Uridine  (chloroplast)
   Note: Evidence and GPR from Uniprot or BRENDA
Subsystem: MetaCyc:UTP and CTP dephosphorylation I

1. sulfite:oxygen oxidoreductase, EC 1.8.3.1
   H2O, water + O2, oxygen + Sulfite + 0.448082 prot_standard -> Hydrogen peroxide + Sulfate  (chloroplast)
   Note: Imported from aragem model, gpr from Uniprot
Subsystem: MetaCyc:sulfite oxidation IV (sulfite oxidase)

1. L-arginine amidinohydrolase, EC 3.5.3.1
   H2O, water + L-Arginine + 0.00931979 prot_Q9ZPF5 -> L-Ornithine + Urea  (chloroplast)
   Genes: At4g08870
   Note: Imported from aragem model, gpr from Uniprot
2. L-arginine amidinohydrolase (reversible), EC 3.5.3.1
   L-Ornithine + Urea + 0.00931979 prot_Q9ZPF5 -> H2O, water + L-Arginine  (chloroplast)
   Genes: At4g08870
   Note: Imported from aragem model, gpr from Uniprot
Subsystem: MetaCyc:putrescine biosynthesis III

1. L-arginine carboxy-lyase (agmatine-forming), EC 4.1.1.19
   L-Arginine + 1.92361 prot_Q9SI64 -> Agmatine + CO2, carbon dioxide  (chloroplast)
   Genes: At2g16500
   Note: Imported from aragem model, gpr from Uniprot
2. L-arginine carboxy-lyase (agmatine-forming), EC 4.1.1.19
   L-Arginine + 1.94997 prot_O23141 -> Agmatine + CO2, carbon dioxide  (chloroplast)
   Genes: At4g34710
   Note: Imported from aragem model, gpr from Uniprot
Subsystem: MetaCyc:putrescine biosynthesis II

1. L-aspartate:L-glutamine amido-ligase (AMP-forming), EC 6.3.5.4
   H2O, water + Adenosine 5-triphosphate + Aspartate + Glutamine + 0.448082 prot_standard -> Adenosine 5-monophosphate + Diphosphate, Pyrophosphate + Glutamate + H+, proton + L-Asparagine  (chloroplast)
Subsystem: MetaCyc:L-asparagine biosynthesis I

1. L-serine:pyruvate aminotransferase, EC 2.6.1.51
   Pyruvate + H+, proton + Serine + 0.448082 prot_standard -> L-Alanine + Hydroxypyruvate  (chloroplast)
   Note: Evidence and GPR from Uniprot or BRENDA
2. L-serine:pyruvate aminotransferase (reversible), EC 2.6.1.51
   L-Alanine + Hydroxypyruvate + 0.448082 prot_standard -> Pyruvate + H+, proton + Serine  (chloroplast)
   Note: Evidence and GPR from Uniprot or BRENDA
Subsystem: MetaCyc:L-serine biosynthesis II

1. L-ornithine:2-oxo-acid aminotransferase, EC 2.6.1.13
   alpha-Ketoglutarate, 2-Oxoglutarate + L-Ornithine + H+, proton + 0.448082 prot_standard -> Glutamate + L-glutamic  (chloroplast)
   Note: Evidence and GPR from Uniprot or BRENDA
2. L-ornithine:2-oxo-acid aminotransferase (reversible), EC 2.6.1.13
   Glutamate + L-glutamic + 0.448082 prot_standard -> alpha-Ketoglutarate, 2-Oxoglutarate + L-Ornithine + H+, proton  (chloroplast)
   Note: Evidence and GPR from Uniprot or BRENDA
Subsystem: MetaCyc:L-ornithine biosynthesis II

1. acetaldehyde:NAD+ oxidoreductase, EC 1.2.1.3, 1.2.1.5
   H2O, water + Acetaldehyde + NAD+ + 0.0696447 prot_Q8W033 -> Acetate + NADH + 2 H+, proton  (chloroplast)
   Genes: At4g34240
   Note: Imported from aragem model, gpr from Uniprot
Subsystem: MetaCyc:ethanol degradation II

1. succinate-semialdehyde:NAD+ oxidoreductase, EC 1.2.1.16, 1.2.1.24
   H2O, water + Succinate semialdehyde + NAD+ + 0.448082 prot_standard -> NADH + Succinate + H+, proton  (chloroplast)
   Note: Evidence and GPR from Uniprot or BRENDA
Subsystem: MetaCyc:4-aminobutanoate degradation IV

1. succinate-semialdehyde:NAD+ oxidoreductase, EC 1.2.1.16, 1.2.1.24
   H2O, water + Succinate semialdehyde + NAD+ + 0.448082 prot_standard -> NADH + Succinate + H+, proton  (chloroplast)
   Note: Evidence and GPR from Uniprot or BRENDA
Subsystem: Tyrosine metabolism

1. L-threonine acetaldehyde-lyase (glycine-forming), EC 4.1.2.48, 4.1.2.5
   L-Threonine + 0.448082 prot_standard -> Glycine + Acetaldehyde  (chloroplast)
   Note: Evidence and GPR from Uniprot or BRENDA
2. L-threonine acetaldehyde-lyase (glycine-forming) (reversible), EC 4.1.2.48, 4.1.2.5
   Glycine + Acetaldehyde + 0.448082 prot_standard -> L-Threonine  (chloroplast)
   Note: Evidence and GPR from Uniprot or BRENDA
Subsystem: MetaCyc:glycine biosynthesis

1. D-mannose-6-phosphate aldose-ketose-isomerase, EC 5.3.1.8
   2 H+, proton + D-Mannose 6-phosphate + 0.448082 prot_standard -> D-Fructose 6-phosphate  (chloroplast)
   Note: Evidence and GPR from Uniprot or BRENDA
2. D-mannose-6-phosphate aldose-ketose-isomerase (reversible), EC 5.3.1.8
   D-Fructose 6-phosphate + 0.448082 prot_standard -> 2 H+, proton + D-Mannose 6-phosphate  (chloroplast)
   Note: Evidence and GPR from Uniprot or BRENDA
Subsystem: MetaCyc:D-mannose degradation I

1. D-mannose-6-phosphate aldose-ketose-isomerase, EC 5.3.1.8
   2 H+, proton + D-Mannose 6-phosphate + 0.448082 prot_standard -> D-Fructose 6-phosphate  (chloroplast)
   Note: Evidence and GPR from Uniprot or BRENDA
2. D-mannose-6-phosphate aldose-ketose-isomerase (reversible), EC 5.3.1.8
   D-Fructose 6-phosphate + 0.448082 prot_standard -> 2 H+, proton + D-Mannose 6-phosphate  (chloroplast)
   Note: Evidence and GPR from Uniprot or BRENDA
Subsystem: MetaCyc:mannitol biosynthesis

1. D-mannose-6-phosphate aldose-ketose-isomerase, EC 5.3.1.8
   2 H+, proton + D-Mannose 6-phosphate + 0.448082 prot_standard -> D-Fructose 6-phosphate  (chloroplast)
   Note: Evidence and GPR from Uniprot or BRENDA
2. D-mannose-6-phosphate aldose-ketose-isomerase (reversible), EC 5.3.1.8
   D-Fructose 6-phosphate + 0.448082 prot_standard -> 2 H+, proton + D-Mannose 6-phosphate  (chloroplast)
   Note: Evidence and GPR from Uniprot or BRENDA
Subsystem: MetaCyc:mannitol degradation II

1. UDP-glucose:D-glucose-6-phosphate 1-alpha-D-glucosyltransferase, EC 2.4.1.15
   UDP-Glucose + D-Glucose 6-phosphate + 0.448082 prot_standard -> Uridine diphosphate + H+, proton + alpha,alpha'-Trehalose 6-phosphate  (chloroplast)
   Note: Evidence and GPR from Uniprot or BRENDA
2. trehalose-6-phosphate phosphohydrolase, EC 3.1.3.12
   H2O, water + alpha,alpha'-Trehalose 6-phosphate + 0.448082 prot_standard -> Orthophosphate + 2 H+, proton + alpha,alpha-Trehalose  (chloroplast)
   Note: Imported from aragem model, gpr from Uniprot
Subsystem: MetaCyc:trehalose biosynthesis I

1. sn-Glycerol-3-phosphate:NAD+ 2-oxidoreductase, EC 1.1.1.8
   NADH + H+, proton + glycerone phosphate + 0.448082 prot_standard -> sn-Glycerol 3-phosphate + NAD+  (chloroplast)
Subsystem: MetaCyc:glycerol-3-phosphate shuttle

1. ATP:glycerol 3-phosphotransferase, EC 2.7.1.30
   Adenosine 5-triphosphate + Glycerol + 0.448082 prot_standard -> Adenosine 5-diphosphate + H+, proton + sn-Glycerol 3-phosphate  (chloroplast)
   Note: Evidence and GPR from Uniprot or BRENDA
2. ATP:glycerol 3-phosphotransferase (reversible), EC 2.7.1.30
   Adenosine 5-diphosphate + H+, proton + sn-Glycerol 3-phosphate + 0.448082 prot_standard -> Adenosine 5-triphosphate + Glycerol  (chloroplast)
   Note: Evidence and GPR from Uniprot or BRENDA
Subsystem: MetaCyc:glycerol degradation I